One subsystem of AGORA2 Clostridium perfringens E str JGS1987, a genome-scale metabolic model of Clostridium perfringens E str JGS1987, version 2.01: 181 reactions and 6 genes.

1. 1-hydroxy S-ibuprofen beta-glucuronidase
   1-hydroxy S-ibuprofen-glucuronide + H2O → 1-hydroxy S-ibuprofen + D-glucuronate + H+  (cytosol)
   Genes: 451755.5.1369_56.peg

2. 1-OH-midazolam-glucuronide beta-glucuronidase
   1-OH-midazolam-glucuronide + H2O → 1-OH-midazolam + D-glucuronate  (cytosol)
   Genes: 451755.5.1369_56.peg

3. 2-hydroxy-atorvastatin-acyl-glucuronide beta-glucuronidase
   2-hydroxy-atorvastatin-acyl-glucuronide + H2O → 2-hydroxy-atorvastatin-acid / ortho-hydroxy-atorvastatin acid + D-glucuronate + H+  (cytosol)
   Genes: 451755.5.1369_56.peg

4. 2-hydroxy-atorvastatin-lactone-glucuronide beta-glucuronidase
   2-hydroxy-atorvastatin-lactone-glucuronide + H2O → 2-hydroxy-atorvastatin-lactone / ortho-hydroxy-atorvastatin lactone + D-glucuronate  (cytosol)
   Genes: 451755.5.1369_56.peg

5. 2-hydroxy-S-ibuprofen beta-glucuronidase
   2-hydroxy S-ibuprofen-glucuronide + H2O → 2-hydroxy-S-ibuprofen + D-glucuronate + H+  (cytosol)
   Genes: 451755.5.1369_56.peg

6. 2-Hydroxy Carbamazepine Glucuronide beta-glucuronidase
   2-Hydroxy Carbamazepine Glucuronide + H2O → 2-Hydroxycarbamazepine + D-glucuronate  (cytosol)
   Genes: 451755.5.1369_56.peg

7. 2-Hydroxymetronidazole Glucuronide beta-glucuronidase
   2-Hydroxymetronidazole Glucuronide + H2O → 2-Hydroxymetronidazole + D-glucuronate  (cytosol)
   Genes: 451755.5.1369_56.peg

8. 3-hydroxy S-ibuprofen beta-glucuronidase
   3-hydroxy S-ibuprofen-glucuronide + H2O → 3-hydroxy S-ibuprofen + D-glucuronate + H+  (cytosol)
   Genes: 451755.5.1369_56.peg

9. 3-Hydroxy Carbamazepine Glucuronide beta-glucuronidase
   3-Hydroxy Carbamazepine Glucuronide + H2O → 3-Hydroxycarbamazepine + D-glucuronate  (cytosol)
   Genes: 451755.5.1369_56.peg

10. 3-Hydroxydesloratadine Glucuronide beta-glucuronidase
   3-Hydroxydesloratadine Glucuronide + H2O → 3-Hydroxydesloratadine + D-glucuronate  (cytosol)
   Genes: 451755.5.1369_56.peg

11. 3-Hydroxy N-Desethylamiodarone Glucuronide (3-Hydroxy_MDEA_Glc) (M15) beta-glucuronidase
   3-Hydroxy N-Desethylamiodarone Glucuronide (3-Hydroxy_MDEA_Glc) (M15) + H2O → 3-Hydroxy N-Desethylamiodarone (3-Hydroxy_MDEA) (M8) + D-glucuronate  (cytosol)
   Genes: 451755.5.1369_56.peg

12. 3-Hydroxymorphinan O-Glucuronide beta-glucuronidase
   3-Hydroxymorphinan O-Glucuronide + H2O → 3-Hydroxymorphinan + D-glucuronate  (cytosol)
   Genes: 451755.5.1369_56.peg

13. 4-Dehydroxytempol 1-O-Glucuronide beta-glucuronidase
   4-Dehydroxytempol 1-O-Glucuronide + H2O → 4-Dehydroxytempol + D-glucuronate + H+  (cytosol)
   Genes: 451755.5.1369_56.peg

14. 4-OH-midazolam-glucuronide beta-glucuronidase
   4-OH-midazolam-glucuronide + H2O → 4-OH-midazolam + D-glucuronate  (cytosol)
   Genes: 451755.5.1369_56.peg

15. 4-Hydroxydiclofenac Glucuronide beta-glucuronidase
   4-Hydroxydiclofenac Glucuronide + H2O → 4-Hydroxydiclofenac + D-glucuronate + H+  (cytosol)
   Genes: 451755.5.1369_56.peg

16. 4-Hydroxybenzyl Ketoprofen Glucuronide beta-glucuronidase
   4-Hydroxybenzyl Ketoprofen Glucuronide + H2O → 4-Hydroxybenzyl Ketoprofen + D-glucuronate + H+  (cytosol)
   Genes: 451755.5.1369_56.peg

17. 4-Hydroxy Levamisole Glucuronide beta-glucuronidase
   4-Hydroxy Levamisole Glucuronide + H2O → 4-Hydroxy Levamisole (M1) + D-glucuronate  (cytosol)
   Genes: 451755.5.1369_56.peg

18. 4-Hydroxymethamphetamine Glucuronide beta-glucuronidase
   4-Hydroxymethamphetamine Glucuronide + H2O → 4-Hydroxymethamphetamine + D-glucuronate + H+  (cytosol)
   Genes: 451755.5.1369_56.peg

19. 4-Hydroxypropranolol Glucuronide beta-glucuronidase
   4-Hydroxypropranolol Glucuronide + H2O → 4-Hydroxypropanolol + D-glucuronate  (cytosol)
   Genes: 451755.5.1369_56.peg

20. 4-Hydroxy Triazolam Glucuronide beta-glucuronidase
   4-Hydroxy Triazolam Glucuronide + H2O → 4-Hydroxytriazolam + D-glucuronate  (cytosol)
   Genes: 451755.5.1369_56.peg

21. 4-Hydroxyvoriconazole Glucuronide beta-glucuronidase
   4-Hydroxyvoriconazole Glucuronide + H2O → 4-Hydroxyvoriconazole + D-glucuronate + H+  (cytosol)
   Genes: 451755.5.1369_56.peg

22. 5-hydroxy-fluvastatin-glucuronide beta-glucuronidase
   5-hydroxy-fluvastatin-glucuronide + H2O → 5-hydroxy-fluvastatin + D-glucuronate  (cytosol)
   Genes: 451755.5.1369_56.peg

23. 5-Hydroxy-Sulfapyridine-O-Glucuronide beta-glucuronidase
   5-Hydroxy-Sulfapyridine-O-Glucuronide + H2O → 5-Hydroxy-Sulfapyridine + D-glucuronate + H+  (cytosol)
   Genes: 451755.5.1369_56.peg

24. 6-beta-OH-gliclazide-glucuronide beta-glucuronidase
   6-beta-OH-gliclazide-glucuronide + H2O → 6-beta-OH-gliclazide + D-glucuronate  (cytosol)
   Genes: 451755.5.1369_56.peg

25. 6-hydroxy-fluvastatin-glucuronide beta-glucuronidase
   6-hydroxy-fluvastatin-glucuronide + H2O → 6-hydroxy-fluvastatin + D-glucuronate  (cytosol)
   Genes: 451755.5.1369_56.peg

26. 7-beta-OH-gliclazide beta-glucuronidase
   7-beta-OH-gliclazide-glucuronide + H2O → 7-beta-OH-gliclazide + D-glucuronate  (cytosol)
   Genes: 451755.5.1369_56.peg

27. 7-hydroxy-Efavirenz Glucuronide beta-glucuronidase
   7-hydroxy-Efavirenz Glucuronide + H2O → 7-hydroxy-Efavirenz + D-glucuronate + H+  (cytosol)
   Genes: 451755.5.1369_56.peg

28. 8 14-Dihydroxyefavirenz Glucuronide beta-glucuronidase
   8,14-Dihydroxyefavirenz Glucuronide + H2O → 8,14-Dihydroxyefavirenz + D-glucuronate + H+  (cytosol)
   Genes: 451755.5.1369_56.peg

29. 8-hydroxy-Efavirenz Glucuronide beta-glucuronidase
   8-hydroxy-Efavirenz Glucuronide + H2O → 8-hydroxy-Efavirenz + D-glucuronate + H+  (cytosol)
   Genes: 451755.5.1369_56.peg

30. Acetaminophen glucuronide beta-glucuronidase
   Acetaminophen glucuronide + H2O → acetaminophen/ paracetamol + D-glucuronate  (cytosol)
   Genes: 451755.5.1369_56.peg

31. Acetaminophen Glucuronide beta-glucuronidase
   Acetaminophen Glucuronide + H2O → acetaminophen/ paracetamol + D-glucuronate  (cytosol)
   Genes: 451755.5.1369_56.peg

32. Acetyl 4-Aminobenzoylglycine Glucuronide beta-glucuronidase
   Acetyl 4-Aminobenzoylglycine Glucuronide + H2O → Acetyl 4-Aminobenzoylglycine + D-glucuronate  (cytosol)
   Genes: 451755.5.1369_56.peg

33. 4-Hydroxyalprazolam Glucuronide beta-glucuronidase
   4-Hydroxyalprazolam Glucuronide + H2O → 4-Hydroxyalprazolam + D-glucuronate  (cytosol)
   Genes: 451755.5.1369_56.peg

34. Alpha-Hydroxyalprazolam Glucuronide beta-glucuronidase
   Alpha-Hydroxyalprazolam Glucuronide + H2O → Alpha-Hydroxyalprazolam + D-glucuronate  (cytosol)
   Genes: 451755.5.1369_56.peg

35. Desmethylalfentanil Glucuronide (AM14 Glucuronide) beta-glucuronidase
   Desmethylalfentanil Glucuronide (AM14 Glucuronide) + H2O → Desmethylalfentanil (AM14) + D-glucuronate + H+  (cytosol)
   Genes: 451755.5.1369_56.peg

36. AM1c-glucuronide (cyclosporine) beta-glucuronidase
   AM1c-glucuronide (cyclosporine) + H2O → AM1c (cyclosporine) + D-glucuronate  (cytosol)
   Genes: 451755.5.1369_56.peg

37. N-(4-Hydroxyphenyl)Propanamide Glucuronide (AM5 Glucuronide) beta-glucuronidase
   N-(4-Hydroxyphenyl)Propanamide Glucuronide (AM5 Glucuronide) + H2O → N-(4-Hydroxyphenyl)Propanamide (AM5) + D-glucuronate + H+  (cytosol)
   Genes: 451755.5.1369_56.peg

38. Desmethylnoralfentanil Glucuronide (AM6 Glucuronide) beta-glucuronidase
   Desmethylnoralfentanil Glucuronide (AM6 Glucuronide) + H2O → Desmethylnoralfentanil (AM6) + D-glucuronate + H+  (cytosol)
   Genes: 451755.5.1369_56.peg

39. Carboxylamiodarone Glucuronide (M19) beta-glucuronidase
   Carboxylamiodarone Glucuronide (M19) + H2O → Carboxylamiodarone (M12) + D-glucuronate + H+  (cytosol)
   Genes: 451755.5.1369_56.peg

40. Amiodarone Glucuronide (M16) beta-glucuronidase
   Amiodarone Glucuronide (M16) + H2O → Amiodarone + D-glucuronate + H+  (cytosol)
   Genes: 451755.5.1369_56.peg

41. Amantadine M6 Glucuronide beta-glucuronidase
   Amantadine M6 Glucuronide + H2O → Oxidation Product Of M3 M6 + D-glucuronate  (cytosol)
   Genes: 451755.5.1369_56.peg

42. 4-Aminobenzoylglycine Glucuronide beta-glucuronidase
   4-Aminobenzoylglycine Glucuronide + H2O → 4-Aminobenzoylglycine + D-glucuronate  (cytosol)
   Genes: 451755.5.1369_56.peg

43. atorvastatin-acyl-glucuronide / G2 beta-glucuronidase
   atorvastatin-acyl-glucuronide / G2 → atorvastatin-lactone + D-glucuronate  (cytosol)
   Genes: 451755.5.1369_56.peg

44. atorvastatin-ether-glucuronide -G1 beta-glucuronidase
   atorvastatin-ether-glucuronide -G1 + 2 H2O → atorvastatin-acid + 2 D-glucuronate  (cytosol)
   Genes: 451755.5.1369_56.peg

45. atorvastatin-lactone-ether-glucuronide / G3 beta-glucuronidase
   atorvastatin-lactone-ether-glucuronide / G3 + H2O → atorvastatin-lactone + D-glucuronate  (cytosol)
   Genes: 451755.5.1369_56.peg

46. Bis-(P-Hydroxy-Phenyl)-Pyridyl-2-Methane Glucuronide beta-glucuronidase
   Bis-(P-Hydroxy-Phenyl)-Pyridyl-2-Methane Glucuronide + H2O → (Bis-(P-Hydroxyphenyl)-Pyridyl-2-Methane + D-glucuronate + H+  (cytosol)
   Genes: 451755.5.1369_56.peg

47. BILR M10 beta-glucuronidase
   BILR M10 + H2O → BILR 355 + D-glucuronate + H+  (cytosol)
   Genes: 451755.5.1369_56.peg

48. BILR M12 beta-glucuronidase
   BILR M12 + H2O → BILR M7 + D-glucuronate + H+  (cytosol)
   Genes: 451755.5.1369_56.peg

49. BILR M15 beta-glucuronidase
   BILR M15 + H2O → BILR M14 + D-glucuronate + H+  (cytosol)
   Genes: 451755.5.1369_56.peg

50. BILR M16 beta-glucuronidase
   BILR M16 + H2O → BILR 355 + D-glucuronate + H+  (cytosol)
   Genes: 451755.5.1369_56.peg

51. Bosentan Glucuronide beta-glucuronidase
   Bosentan Glucuronide + H2O → Bosentan + D-glucuronate + H+  (cytosol)
   Genes: 451755.5.1369_56.peg

52. Balsalazide Microbiota azo-reduction (NAD)
   Balsalazide + 2 H+ + 2 NADH ⇌ 5-Aminosalicylic Acid (Mesalamine) + 4-Aminobenzoyl-Beta-Alanine + 2 NAD+  (cytosol)
   Genes: 451755.5.5_3.peg

53. Olsalazine Microbiota azo-reduction (NAD)
   2 H+ + 2 NADH + Olsalazine ⇌ 2 5-Aminosalicylic Acid (Mesalamine) + 2 NAD+  (cytosol)
   Genes: 451755.5.5_3.peg

54. Sulfasalazine Microbiota azo-reduction (NAD)
   3 H+ + 2 NADH + Sulfasalazine ⇌ 5-Aminosalicylic Acid (Mesalamine) + 2 NAD+ + Sulfapyridine  (cytosol)
   Genes: 451755.5.5_3.peg

55. Benzoic Acid Glucuronide beta-glucuronidase
   Benzoic Acid Glucuronide + H2O → benzoate + D-glucuronate + H+  (cytosol)
   Genes: 451755.5.1369_56.peg

56. S-carboxy ibuprofen beta-glucuronidase
   S-carboxy ibuprofen glucuronide + H2O → S-carboxy ibuprofen + D-glucuronate + H+  (cytosol)
   Genes: 451755.5.1369_56.peg

57. Carbamazepine Glucuronide beta-glucuronidase
   Carbamazepine Glucuronide + H2O → Carbamazepine + D-glucuronate  (cytosol)
   Genes: 451755.5.1369_56.peg

58. CD6168 Glucuronide beta-glucuronidase
   CD6168 Glucuronide + H2O → CD6168 + D-glucuronate + 2 H+  (cytosol)
   Genes: 451755.5.1369_56.peg

59. Chloramphenicol 3-Glucuronide beta-glucuronidase
   Chloramphenicol 3-Glucuronide + H2O → Chloramphenicol + D-glucuronate  (cytosol)
   Genes: 451755.5.1369_56.peg

60. Chloramphenicol Microbiota nitroreduction
   Chloramphenicol + H+ + NADPH ⇌ H2O + NADP+ + Nitrosochloramphenicol  (cytosol)
   Genes: 451755.5.1332.peg

61. Carboxycelecoxib Glucuronide beta-glucuronidase
   Carboxycelecoxib Glucuronide + H2O → Carboxycelecoxib + D-glucuronate + H+  (cytosol)
   Genes: 451755.5.1369_56.peg

62. Celecoxib Glucuronide beta-glucuronidase
   Celecoxib Glucuronide + H2O → Celecoxib + D-glucuronate  (cytosol)
   Genes: 451755.5.1369_56.peg

63. Clopidogrel Acyl-Beta-D-Glucuronide beta-glucuronidase
   Clopidogrel Acyl-Beta-D-Glucuronide + H2O → Clopidogrel Carboxylic Acid + D-glucuronate  (cytosol)
   Genes: 451755.5.1369_56.peg

64. cerivastatin-M1-glucuronide beta-glucuronidase
   cerivastatin-M1-glucuronide + H2O → cerivastatin-M1 + D-glucuronate  (cytosol)
   Genes: 451755.5.1369_56.peg

65. cerivastatin-M23-glucuronide beta-glucuronidase
   cerivastatin-M23-glucuronide + H2O → cerivastatin-M23 + D-glucuronate  (cytosol)
   Genes: 451755.5.1369_56.peg

66. Clonazepam Microbiota nitroreduction
   Clonazepam + 3 H+ + 3 NADPH ⇌ 7-Aminoclonazepam + 2 H2O + 3 NADP+  (cytosol)
   Genes: 451755.5.1332.peg

67. Deaminated Amiodarone Glucuronide (M14) beta-glucuronidase
   Deaminated Amiodarone Glucuronide (M14) + H2O → Deaminated Amiodarone (M5) + D-glucuronate  (cytosol)
   Genes: 451755.5.1369_56.peg

68. Diclofenac Acyl Glucuronide beta-glucuronidase
   Diclofenac Acyl Glucuronide + H2O → Diclofenac + D-glucuronate + H+  (cytosol)
   Genes: 451755.5.1369_56.peg

69. Di-N-Desethylamiodarone Glucuronide Conjugate (DDEA_Glc) beta-glucuronidase
   Di-N-Desethylamiodarone Glucuronide Conjugate (DDEA_Glc) + H2O → Di-N-Desethylamiodarone (DDEA) + D-glucuronate  (cytosol)
   Genes: 451755.5.1369_56.peg

70. Desmethylastemozole Glucuronide beta-glucuronidase
   Desmethylastemozole Glucuronide + H2O → Desmethylastemizole + D-glucuronate  (cytosol)
   Genes: 451755.5.1369_56.peg

71. Cytidine Deaminase (Gemcitabine)
   Gemcitabine + H2O + H+ → 2,2-Difluorodeoxyuridine + Ammonium  (cytosol)
   Genes: 451755.5.468.peg

72. Digoxin 16-Glucuronide beta-glucuronidase
   Digoxin 16-Glucuronide + H2O → Digoxin + D-glucuronate + H+  (cytosol)
   Genes: 451755.5.1369_56.peg

73. Deleobuvir Glucuronide beta-glucuronidase
   Deleobuvir Glucuronide + H2O → Deleobuvir + D-glucuronate + 2 H+  (cytosol)
   Genes: 451755.5.1369_56.peg

74. Donepezil Metabolite M11 beta-glucuronidase
   Donepezil Metabolite M11 + H2O → 6-O-Desmethyldonepezil + D-glucuronate  (cytosol)
   Genes: 451755.5.1369_56.peg

75. Donepezil Metabolite M12 beta-glucuronidase
   Donepezil Metabolite M12 + H2O → 5-O-Desmethyl Donepezil + D-glucuronate  (cytosol)
   Genes: 451755.5.1369_56.peg

76. Donepezil Metabolite M13 beta-glucuronidase
   Donepezil Metabolite M13 + H2O → Donepezil Metabolite M9 + D-glucuronate  (cytosol)
   Genes: 451755.5.1369_56.peg

77. Donepezil Metabolite M14 beta-glucuronidase
   Donepezil Metabolite M14 + H2O → Donepezil Metabolite M9 + D-glucuronate  (cytosol)
   Genes: 451755.5.1369_56.peg

78. Etravarine Dihydroxylated Glucuronide beta-glucuronidase
   Etravarine Dihydroxylated Glucuronide + H2O → Etravarine Dihydroxylated (M4, M5, M6) + D-glucuronate + H+  (cytosol)
   Genes: 451755.5.1369_56.peg

79. Dihydroxyvoriconazole Glucuronide beta-glucuronidase
   Dihydroxyvoriconazole Glucuronide + H2O → Dihydroxyvoriconazole + D-glucuronate + H+  (cytosol)
   Genes: 451755.5.1369_56.peg

80. Dextrorphan O-Glucuronide beta-glucuronidase
   Dextrorphan O-Glucuronide + H2O → Dextrorphan + D-glucuronate + H+  (cytosol)
   Genes: 451755.5.1369_56.peg

81. Efavirenz Glucuronide beta-glucuronidase
   Efavirenz Glucuronide + H2O → Efavirenz + D-glucuronate + H+  (cytosol)
   Genes: 451755.5.1369_56.peg

82. Eltrombopag Glucuronide (M2) beta-glucuronidase
   Eltrombopag Glucuronide (M2) + H2O → Eltrombopag + D-glucuronate + H+  (cytosol)
   Genes: 451755.5.1369_56.peg

83. Eltrombopag M4 (Glucuronide Conjugate) beta-glucuronidase
   Eltrombopag M4 (Glucuronide Conjugate) + H2O → D-glucuronate + H+ + Sb_Y (Intermediate Of M4)  (cytosol)
   Genes: 451755.5.1369_56.peg

84. Estradiol-17-glucuronide beta-glucuronidase
   17beta-estradiol 3-glucosiduronic acid + H2O → Estradiol c + D-glucuronate + H+  (cytosol)
   Genes: 451755.5.1369_56.peg

85. Estriol-16-glucuronide beta-glucuronidase
   16-Glucuronide-estriol + H2O → Estriol c + D-glucuronate + H+  (cytosol)
   Genes: 451755.5.1369_56.peg

86. Estrone-3-glucuronide beta-glucuronidase
   estrone 3-glucosiduronic acid + H2O → Estrone cytosol + D-glucuronate + H+  (cytosol)
   Genes: 451755.5.1369_56.peg

87. Ezetimibe Glucuronide beta-glucuronidase
   Ezetimibe Glucuronide + H2O → Ezetimibe + D-glucuronate  (cytosol)
   Genes: 451755.5.1369_56.peg

88. Cytosine Deaminase (5-Fluorocytosine)
   5-Fluorocytosine + H2O + H+ → 5-Fluorouracil + Ammonium  (cytosol)
   Genes: 451755.5.269.peg

89. fluvstatin-glucuronide beta-glucuronidase
   fluvstatin-glucuronide + H2O → fluvastatin + D-glucuronate  (cytosol)
   Genes: 451755.5.1369_56.peg

90. des-isopropyl-dihydro-fluvastatin-tetranor-glucuronide beta-glucuronidase
   des-isopropyl-dihydro-fluvastatin-tetranor-glucuronide + H2O → des-isopropyl-dihydro-fluvastatin-tetranor + D-glucuronate  (cytosol)
   Genes: 451755.5.1369_56.peg

91. B-Galactosidase (Lactulose), Extracellular
   H2O + Lactulose → D-Fructose + D-Galactose  (extracellular space)
   Genes: 451755.5.1189_8.peg

92. Galantamine Glucuronide beta-glucuronidase
   Galantamine Glucuronide + H2O → D-glucuronate + Galantamine  (cytosol)
   Genes: 451755.5.1369_56.peg

93. Gemfibrozil 1-O-Beta-Glucuronide beta-glucuronidase
   Gemfibrozil 1-O-Beta-Glucuronide + H2O → D-glucuronate + Gemfibrozil + H+  (cytosol)
   Genes: 451755.5.1369_56.peg

94. M3 Glucuronide beta-glucuronidase
   M3 Glucuronide + H2O → D-glucuronate + Gemfibrozil M3 (Benzoic Acid Metabolite) + H+  (cytosol)
   Genes: 451755.5.1369_56.peg

95. M2 Glucuronide beta-glucuronidase
   M2 Glucuronide + H2O → D-glucuronate + Gemfibrozil M2 (Benzyl Alcohol Metabolite) + H+  (cytosol)
   Genes: 451755.5.1369_56.peg

96. M1 Glucuronide beta-glucuronidase
   M1 Glucuronide + H2O → D-glucuronate + Gemfibrozil M1 (4-Ring Hydroxylated Metabolite) + H+  (cytosol)
   Genes: 451755.5.1369_56.peg

97. glucuronide-thiomethyl-acetaminophen conjugate beta-glucuronidase
   glucuronide-thiomethyl-acetaminophen conjugate + H2O → D-glucuronate + thiomethyl-conjugate-acetaminophen  (cytosol)
   Genes: 451755.5.1369_56.peg

98. Hesperetin 3 7-Diglucuronide beta-glucuronidase
   H2O + Hesperetin 3,7-Diglucuronide → D-glucuronate + Hesperetin 7-O-Glucuronide (Aglycone Of Hesperidin)  (cytosol)
   Genes: 451755.5.1369_56.peg

99. Hesperetin 7-O-Glucuronide (Aglycone Of Hesperidin) beta-glucuronidase
   H2O + Hesperetin 7-O-Glucuronide (Aglycone Of Hesperidin) → D-glucuronate + Hesperetin  (cytosol)
   Genes: 451755.5.1369_56.peg

100. Hesperetin 3 7-Diglucuronide beta-glucuronidase
   H2O + Hesperetin 3,7-Diglucuronide → D-glucuronate + Hesperetin 3-O-Glucuronide (Aglycone Of Hesperidin)  (cytosol)
   Genes: 451755.5.1369_56.peg

101. Hesperetin 3-O-Glucuronide (Aglycone Of Hesperidin) beta-glucuronidase
   H2O + Hesperetin 3-O-Glucuronide (Aglycone Of Hesperidin) → D-glucuronate + Hesperetin  (cytosol)
   Genes: 451755.5.1369_56.peg

102. Hesperetin 3-O-Glucuronide 7-Sulfate beta-glucuronidase
   H2O + Hesperetin 3-O-Glucuronide 7-Sulfate → D-glucuronate + H+ + Hesperetin 7-O-Sulfate  (cytosol)
   Genes: 451755.5.1369_56.peg

103. Hesperetin 7-O-Glucuronide 3-Sulfate beta-glucuronidase
   H2O + Hesperetin 7-O-Glucuronide 3-Sulfate → D-glucuronate + H+ + Hesperetin 3-O-Sulfate  (cytosol)
   Genes: 451755.5.1369_56.peg

104. ibuprofen acyl glucuronide beta-glucuronidase
   H2O + ibuprofen acyl glucuronide → D-glucuronate + H+ + ibuprofen-S  (cytosol)
   Genes: 451755.5.1369_56.peg

105. Indomethacin Glucuronide beta-glucuronidase
   H2O + Indomethacin Glucuronide → D-glucuronate + H+ + Indomethacin  (cytosol)
   Genes: 451755.5.1369_56.peg

106. Indanyl Glucuronide M1 beta-glucuronidase
   H2O + Indanyl Glucuronide M1 → D-glucuronate + H+ + Indinavir  (cytosol)
   Genes: 451755.5.1369_56.peg

107. Isosorbide 5-Mononitrate 2-Beta-D-Glucuronide beta-glucuronidase
   H2O + Isosorbide 5-Mononitrate 2-Beta-D-Glucuronide → D-glucuronate + Isosorbide 5-Mononitrate  (cytosol)
   Genes: 451755.5.1369_56.peg

108. Ketoprofen Glucuronide beta-glucuronidase
   H2O + Ketoprofen Glucuronide → D-glucuronate + H+ + Ketoprofen (2-(3-Benzoylphenyl)Propionic Acid)  (cytosol)
   Genes: 451755.5.1369_56.peg

109. Losartan-N1-glucuronide beta-glucuronidase
   H2O + Losartan-N1-glucuronide → D-glucuronate + H+ + Losartan  (cytosol)
   Genes: 451755.5.1369_56.peg

110. Losartan-M4 (glucuronide derivative) beta-glucuronidase
   H2O + Losartan-M4 (glucuronide derivative) → D-glucuronate + H+ + Losartan-E3174/ losartan-M6  (cytosol)
   Genes: 451755.5.1369_56.peg

111. Losartan-N2-glucuronide / Losartan-M7 beta-glucuronidase
   H2O + Losartan-N2-glucuronide / Losartan-M7 → D-glucuronate + H+ + Losartan  (cytosol)
   Genes: 451755.5.1369_56.peg

112. Midazolam-glucuronide beta-glucuronidase
   H2O + Midazolam-Glucuronide → D-glucuronate + H+ + Midazolam  (cytosol)
   Genes: 451755.5.1369_56.peg

113. Midazolam Glucuronide beta-glucuronidase
   H2O + Midazolam Glucuronide → D-glucuronate + Midazolam  (cytosol)
   Genes: 451755.5.1369_56.peg

114. Misonidazole Glucuronide beta-glucuronidase
   H2O + Misonidazole Glucuronide → D-glucuronate + Misonidazole  (cytosol)
   Genes: 451755.5.1369_56.peg

115. Morphine 3-Glucuronide beta-glucuronidase
   H2O + Morphine 3-Glucuronide → D-glucuronate + H+ + Morphine  (cytosol)
   Genes: 451755.5.1369_56.peg

116. Morphine 6-Glucuronide beta-glucuronidase
   H2O + Morphine 6-Glucuronide → D-glucuronate + H+ + Morphine  (cytosol)
   Genes: 451755.5.1369_56.peg

117. Metronidazole Beta-D-Glucuronide beta-glucuronidase
   H2O + Metronidazole Beta-D-Glucuronide → D-glucuronate + Metronidazole  (cytosol)
   Genes: 451755.5.1369_56.peg

118. Neoprontosil Microbiota azo-reduction (NAD)
   5 H+ + 5 NADH + Neoprontosil + 2 Ammonium ⇌ 4 H2O + 5 NAD+ + 3 Sulfanilamide  (cytosol)
   Genes: 451755.5.5_3.peg

119. Prontosil Microbiota azo-reduction (NAD)
   2 H+ + 2 NADH + Prontosil ⇌ 2 NAD+ + Sulfanilamide + 1,2,4-Triaminobenzene  (cytosol)
   Genes: 451755.5.5_3.peg

120. Nisoldipine (M5) Glucuronide beta-glucuronidase
   H2O + Nisoldipine (M5) Glucuronide → D-glucuronate + H+ + Nisoldipine (M5)  (cytosol)
   Genes: 451755.5.1369_56.peg

121. Norverapamil Glucuronide beta-glucuronidase
   H2O + H+ + Norverapamil Glucuronide → D-glucuronate + Norverapamil  (cytosol)
   Genes: 451755.5.1369_56.peg

122. Nitrazepam Microbiota nitroreduction
   3 H+ + 3 NADPH + Nitrazepam, Benzalin, Neozepam ⇌ 7-Amino Nitrozepam + 2 H2O + 3 NADP+  (cytosol)
   Genes: 451755.5.1332.peg

123. N-Hydroxylated Phenacetin Glucuronide beta-glucuronidase
   N-Hydroxylated Phenacetin Glucuronide + H2O → N-Hydroxylated Phenacetin + D-glucuronate  (cytosol)
   Genes: 451755.5.1369_56.peg

124. O-Desmethylepigalantamine Glucuronide beta-glucuronidase
   H2O + O-Desmethylepigalantamine Glucuronide → D-glucuronate + O-Desmethylepigalantamine  (cytosol)
   Genes: 451755.5.1369_56.peg

125. O-Desmethylgalantamine Glucuronide beta-glucuronidase
   H2O + O-Desmethylgalantamine Glucuronide → D-glucuronate + O-Desmethylgalantamine  (cytosol)
   Genes: 451755.5.1369_56.peg

126. Etravarine Monohydroxylated Glucuronide (M7) beta-glucuronidase
   H2O + Etravarine Monohydroxylated Glucuronide (M7) → D-glucuronate + H+ + Etravarine Monohydroxylated (M1, M2, M3)  (cytosol)
   Genes: 451755.5.1369_56.peg

127. Phenobarbital O-Glucuronide beta-glucuronidase
   H2O + Phenobarbital O-Glucuronide → D-glucuronate + P-Hydroxyphenobarbital  (cytosol)
   Genes: 451755.5.1369_56.peg

128. 3-(3-Hydroxyphenyl)Propionate Glucuronide beta-glucuronidase
   H2O + 3-(3-Hydroxyphenyl)Propionate Glucuronide → D-glucuronate + p-hydroxyphenylpropionic acid  (cytosol)
   Genes: 451755.5.1369_56.peg

129. Phenacetin Glucuronide beta-glucuronidase
   H2O + Phenacetin Glucuronide → N-Hydroxylated Phenacetin + D-glucuronate  (cytosol)
   Genes: 451755.5.1369_56.peg

130. Probenecid Acyl Beta-D-Glucuronide beta-glucuronidase
   H2O + Probenecid Acyl Beta-D-Glucuronide → D-glucuronate + H+ + Probenecid  (cytosol)
   Genes: 451755.5.1369_56.peg

131. Prontosil Glucuronide beta-glucuronidase
   H2O + Prontosil Glucuronide → D-glucuronate + Prontosil  (cytosol)
   Genes: 451755.5.1369_56.peg

132. Propranolol Glucuronide beta-glucuronidase
   H2O + Propranolol Glucuronide → D-glucuronate + Propranolol  (cytosol)
   Genes: 451755.5.1369_56.peg

133. Paroxetine Mii Glucuronide beta-glucuronidase
   H2O + Paroxetine Mii Glucuronide → D-glucuronate + H+ + Paroxetine Mii  (cytosol)
   Genes: 451755.5.1369_56.peg

134. Paroxetine Mi Glucuronide beta-glucuronidase
   H2O + Paroxetine Mi Glucuronide → D-glucuronate + H+ + Paroxetine Mi  (cytosol)
   Genes: 451755.5.1369_56.peg

135. pitavastatin-glucuronide beta-glucuronidase
   2 H2O + pitavastatin-glucuronide → 2 D-glucuronate + 2 H+ + pitavastatin  (cytosol)
   Genes: 451755.5.1369_56.peg

136. pravastatin glucuronide beta-glucuronidase
   H2O + pravastatin glucuronide → D-glucuronate + pravastatin  (cytosol)
   Genes: 451755.5.1369_56.peg

137. Lactam N-Glucuronide Of R406 beta-glucuronidase
   H2O + Lactam N-Glucuronide Of R406 → D-glucuronate + H+ + R406  (cytosol)
   Genes: 451755.5.1369_56.peg

138. Glucuronide R529 beta-glucuronidase
   H2O + Glucuronide R529 → D-glucuronate + H+ + R529  (cytosol)
   Genes: 451755.5.1369_56.peg

139. Regorafenib-glucuronide beta-glucuronidase
   H2O + regorafenib-N-ß-glucuronide → D-glucuronate + H+ + Regorafenib  (cytosol)
   Genes: 451755.5.1369_56.peg

140. Repaglinide Acyl-Beta-D-Glucuronide beta-glucuronidase
   H2O + Repaglinide Acyl-Beta-D-Glucuronide → D-glucuronate + H+ + Repaglinide  (cytosol)
   Genes: 451755.5.1369_56.peg

141. SKF 104557 Carbamyl Glucuronide beta-glucuronidase
   H2O + SKF 104557 Carbamyl Glucuronide → CO2 + D-glucuronate + H+ + SKF 104557 (N-Despropyl Ropinirole)  (cytosol)
   Genes: 451755.5.1369_56.peg

142. SKF 96990 Glucuronide beta-glucuronidase
   H2O + SKF 96990 Glucuronide → D-glucuronate + SKF 96990  (cytosol)
   Genes: 451755.5.1369_56.peg

143. SKF 89124 Glucuronide beta-glucuronidase
   H2O + SKF 89124 Glucuronide → D-glucuronate + Hydroxy Ropinirole  (cytosol)
   Genes: 451755.5.1369_56.peg

144. rosuvastatin-glucuronide beta-glucuronidase
   2 H2O + rosuvastatin-glucuronide → 2 D-glucuronate + 2 H+ + rosuvastatin  (cytosol)
   Genes: 451755.5.1369_56.peg

145. R-6-Hydroxywarfarin Glucuronate beta-glucuronidase
   R-6-Hydroxywarfarin Glucuronate + H2O → R-6-Hydroxywarfarin + D-glucuronate + 2 H+  (cytosol)
   Genes: 451755.5.1369_56.peg

146. R-7-Hydroxy Warfarin Glucuronate beta-glucuronidase
   R-7-Hydroxy Warfarin Glucuronate + H2O → R-7-Hydroxywarfarin + D-glucuronate + 2 H+  (cytosol)
   Genes: 451755.5.1369_56.peg

147. R-8-Hydroxywarfarin Glucuronate beta-glucuronidase
   R-8-Hydroxywarfarin Glucuronate + H2O → R-8-Hydroxywarfarin + D-glucuronate + 2 H+  (cytosol)
   Genes: 451755.5.1369_56.peg

148. SCH 488128 beta-glucuronidase
   H2O + SCH 488128 → Ezetimibe + D-glucuronate  (cytosol)
   Genes: 451755.5.1369_56.peg

149. SCH 57871 Glucuronide beta-glucuronidase
   H2O + SCH 57871 Glucuronide → D-glucuronate + SCH 57871  (cytosol)
   Genes: 451755.5.1369_56.peg

150. Nw 1689 Acyl Glucuronide beta-glucuronidase
   H2O + Nw 1689 Acyl Glucuronide → D-glucuronate + H+ + Nw 1689 (N-Dealkylated Safinamide)  (cytosol)
   Genes: 451755.5.1369_56.peg

151. Sulfathiazole Glucuronide beta-glucuronidase
   H2O + Sulfathiazole Glucuronide → D-glucuronate + Sulfathiazole  (cytosol)
   Genes: 451755.5.1369_56.peg

152. simvastatin-acyl-glucuronide beta-glucuronidase
   H2O + simvastatin-acyl-glucuronide → D-glucuronate + H+ + simvastatin dihydroxy acid form  (cytosol)
   Genes: 451755.5.1369_56.peg

153. 2-Sulfamoylacetylphenol Glucuronide beta-glucuronidase
   H2O + 2-Sulfamoylacetylphenol Glucuronide → D-glucuronate + H+ + 2-Sulfamoylacetylphenol  (cytosol)
   Genes: 451755.5.1369_56.peg

154. SN38 glucuronide beta-glucuronidase
   H2O + SN38 glucuronide → D-glucuronate + H+ + SN-38  (cytosol)
   Genes: 451755.5.1369_56.peg

155. Sulfinpyrazone Glucuronide beta-glucuronidase
   H2O + Sulfinpyrazone Glucuronide → D-glucuronate + Sulfinpyrazone  (cytosol)
   Genes: 451755.5.1369_56.peg

156. Sulfinpyrazone Sulfone Glucuronide beta-glucuronidase
   H2O + Sulfinpyrazone Sulfone Glucuronide → D-glucuronate + Sulfinpyrazone Sulfone  (cytosol)
   Genes: 451755.5.1369_56.peg

157. Sitagliptin M3 (Ether Glucuronide Conjugate Of A Hydroxylated Derivative) beta-glucuronidase
   H2O + Sitagliptin M3 (Ether Glucuronide Conjugate Of A Hydroxylated Derivative) → D-glucuronate + Sitagliptin  (cytosol)
   Genes: 451755.5.1369_56.peg

158. Sitagliptin M4 (N-Carbomyl Glucuronide Conjugate) beta-glucuronidase
   H2O + H+ + Sitagliptin M4 (N-Carbomyl Glucuronide Conjugate) → CO2 + D-glucuronate + Sitagliptin  (cytosol)
   Genes: 451755.5.1369_56.peg

159. S-4-Hydroxywarfarin Glucuronate beta-glucuronidase
   S-4-Hydroxywarfarin Glucuronate + H2O → S-4-Hydroxywarfarin + D-glucuronate + 2 H+  (cytosol)
   Genes: 451755.5.1369_56.peg

160. S-6-Hydroxywarfarin Glucuronate beta-glucuronidase
   S-6-Hydroxywarfarin Glucuronate + H2O → S-6-Hydroxywarfarin + D-glucuronate + 2 H+  (cytosol)
   Genes: 451755.5.1369_56.peg

161. N-(2-Methyl-3-Chlorophenyl)-Anthranilic Acid beta-glucuronidase
   H2O + N-(2-Methyl-3-Chlorophenyl)-Anthranilic Acid → D-glucuronate + H+ + Tolfenamic Acid  (cytosol)
   Genes: 451755.5.1369_56.peg

162. Troglitazone Glucuronide beta-glucuronidase
   H2O + Troglitazone Glucuronide → D-glucuronate + Troglitazone  (cytosol)
   Genes: 451755.5.1369_56.peg

163. N-(2-Hydroxymethyl-3-Chlorophenyl)-Anthranilic Acid beta-glucuronidase
   H2O + N-(2-Hydroxymethyl-3-Chlorophenyl)-Anthranilic Acid → D-glucuronate + H+ + Tolfenamic Acid 2  (cytosol)
   Genes: 451755.5.1369_56.peg

164. N-(2-Hydroxymethyl-3-Chloro-4-Hydroxyphenyl)-Anthranilic Acid beta-glucuronidase
   H2O + N-(2-Hydroxymethyl-3-Chloro-4-Hydroxyphenyl)-Anthranilic Acid → D-glucuronate + H+ + Tolfenamic Acid 2A  (cytosol)
   Genes: 451755.5.1369_56.peg

165. N-(2-Formyl-3-Chlorophenyl) Anthranilic Acid beta-glucuronidase
   H2O + N-(2-Formyl-3-Chlorophenyl) Anthranilic Acid → D-glucuronate + H+ + Tolfenamic Acid 3  (cytosol)
   Genes: 451755.5.1369_56.peg

166. Tolfenamic Acid M4A beta-glucuronidase
   H2O + Tolfenamic Acid M4A → D-glucuronate + H+ + Tolfenamic Acid 1A  (cytosol)
   Genes: 451755.5.1369_56.peg

167. N-(2-Methyl-3- Chloro-4-Hydroxyphenyl)-Anthranilic Acid beta-glucuronidase
   H2O + N-(2-Methyl-3- Chloro-4-Hydroxyphenyl)-Anthranilic Acid → D-glucuronate + H+ + Tolfenamic Acid 1A  (cytosol)
   Genes: 451755.5.1369_56.peg

168. Tolfenamic Acid M5A beta-glucuronidase
   H2O + Tolfenamic Acid M5A → D-glucuronate + Tolfenamic Acid 1B  (cytosol)
   Genes: 451755.5.1369_56.peg

169. Tolfenamic Acid M5B beta-glucuronidase
   H2O + Tolfenamic Acid M5B → D-glucuronate + N-(2-Methyl-3-Chloro-5-Hydroxyphenyl)-Anthranilic Acid  (cytosol)
   Genes: 451755.5.1369_56.peg

170. N-(2-Methyl-3-Chloro-5-Hydroxyphenyl)-Anthranilic Acid beta-glucuronidase
   H2O + N-(2-Methyl-3-Chloro-5-Hydroxyphenyl)-Anthranilic Acid → D-glucuronate + H+ + Tolfenamic Acid 1B  (cytosol)
   Genes: 451755.5.1369_56.peg

171. N-(2-Carboxy-3-Chlorophenyl)-Anthranilic Acid beta-glucuronidase
   H2O + N-(2-Carboxy-3-Chlorophenyl)-Anthranilic Acid → D-glucuronate + H+ + Tolfenamic Acid 4  (cytosol)
   Genes: 451755.5.1369_56.peg

172. N-(2-Methyl-3-Chloro-4-Metoxyphenyl)-Anthranilic Acid beta-glucuronidase
   H2O + N-(2-Methyl-3-Chloro-4-Metoxyphenyl)-Anthranilic Acid → D-glucuronate + H+ + Tolfenamic Acid 1X  (cytosol)
   Genes: 451755.5.1369_56.peg

173. Telmisartan Glucuronide beta-glucuronidase
   H2O + Telmisartan Glucuronide → D-glucuronate + H+ + Telmisartan  (cytosol)
   Genes: 451755.5.1369_56.peg

174. Tolcapone N-Acetyl Amino Glucuronide beta-glucuronidase
   H2O + Tolcapone N-Acetyl Amino Glucuronide → D-glucuronate + Tolcapone N-Acetyl Amino Metabolite  (cytosol)
   Genes: 451755.5.1369_56.peg

175. Tolcapone Amine Glucuronide beta-glucuronidase
   H2O + Tolcapone Amine Glucuronide → D-glucuronate + Tolcapone Amine Derivative  (cytosol)
   Genes: 451755.5.1369_56.peg

176. Tolcapone 3-Beta-D-Glucuronide beta-glucuronidase
   H2O + Tolcapone 3-Beta-D-Glucuronide → D-glucuronate + Tolcapone  (cytosol)
   Genes: 451755.5.1369_56.peg

177. Tempol 1-O-Glucuronide And 4-O-Glucoside beta-glucuronidase
   H2O + Tempol 1-O-Glucuronide And 4-O-Glucoside → D-glucuronate + H+ + Tempol 4-O-Glucoside  (cytosol)
   Genes: 451755.5.1369_56.peg

178. Tempol 4-O-Glucuronide beta-glucuronidase
   H2O + Tempol 4-O-Glucuronide → D-glucuronate + H+ + Tempol Hydroxylamine  (cytosol)
   Genes: 451755.5.1369_56.peg

179. thiomethyl-sulphoxide-acetaminophen-glucuronide beta-glucuronidase
   H2O + thiomethyl-sulphoxide-acetaminophen-glucuronide → D-glucuronate + thiomethyl-sulphoxide-conjugate-acetaminophen  (cytosol)
   Genes: 451755.5.1369_56.peg

180. Eltrombopag M3 (Glucuronide Conjugate) beta-glucuronidase
   2 S-Adenosyl-L-homocysteine + Eltrombopag M3 (Glucuronide Conjugate) + 4 H+ + 2 NADH → 2 S-Adenosyl-L-methionine + D-glucuronate + 2 NAD+ + Sb-611855 (Intermediate Of M3)  (cytosol)
   Genes: 451755.5.1369_56.peg

181. glucuronide-conjugate of 3-methoxy-acetaminophen beta-glucuronidase
   S-Adenosyl-L-methionine + glucuronide-conjugate of 3-methoxy-acetaminophen + H2O → 3-methoxy-acetaminophen + S-Adenosyl-L-homocysteine + D-glucuronate + H+  (cytosol)
   Genes: 451755.5.1369_56.peg

Subsystem: Drug metabolism